MetaCyc:assimilatory sulfate reduction II in an organism or community that the file does not name
Subsystem of Model Exported from COBRA Toolbox (emilpaulitz/PCM), a genome-scale metabolic model of an organism or community that the file does not name. It holds 3 reactions and 7 genes.

reaction | equation | compartment | EC | gene rule | PMID
APS reductase | 2 Glutathione + Adenosine 5-phosphosulfate => Adenosine 5-monophosphate + 2 H+, proton + Sulfite + Glutathione disulfide | chloroplast | 1.8.4.9 | ATTaz_0_1G54340 or ATTaz_0_4G14890 or ATTaz_0_4G29240 | -
ATP sulfurylase | Adenosine 5-triphosphate + Sulfate + H+, proton => Diphosphate, Pyrophosphate + Adenosine 5-phosphosulfate | chloroplast | 2.7.7.4 | ATTaz_0_3G32100 or ATTaz_0_4G21790 or ATTaz_0_5G42840 | -
SO3 reductase | 7 H+, proton + Sulfite + 6 Reduced ferredoxin => 3 H2O, water + 6 Oxidized ferredoxin + Hydrosulfide | chloroplast | 1.8.7.1 | ATTaz_0_5G13450 | -